L-tryptophan biosynthesis in Streptomyces albus J1074
Subsystem of META-1 (Salb-GEM), a genome-scale metabolic model of Streptomyces albus J1074. It holds 5 reactions and 6 genes.

reaction | equation | compartment | EC | gene rule | PMID
indole-3-glycerol phosphate synthase | 1-(o-carboxyphenylamino)-1'-deoxyribulose 5'-phosphate + H+ → CO2 + (1S,2R)-1-C-(indol-3-yl)glycerol 3-phosphate + H2O | system | 4.1.1.48 | AGI91162.1 | -
Indole-3-glycerol phosphate lyase;;indoleglycerol phosphate aldolase;indole-3-glycerol phosphate lyase | (1S,2R)-1-C-(indol-3-yl)glycerol 3-phosphate ⇌ D-glyceraldehyde 3-phosphate + indole | system | 4.1.2.8 | AGI91164.1 | -
tryptophan synthase;tryptophan synthase beta subunit dimer | indole + L-serine → L-tryptophan + H2O | system | 4.2.1.122 | AGI91163.1 | -
anthranilate synthase | chorismate + L-glutamine ⇌ anthranilate + L-glutamate + H+ + pyruvate | system | 4.1.3.27 | AGI89379.1 or AGI91055.1 or AGI91158.1 | -
anthranilate phosphoribosyl transferase;anthranilate phosphoribosyltransferase | N-(5-phosphoribosyl)-anthranilate + diphosphate ⇌ anthranilate + 5-phospho-alpha-D-ribose 1-diphosphate | system | 2.4.2.18 | AGI89379.1 or AGI91055.1 | -

Genes: AGI91162.1, AGI91163.1, AGI91164.1, AGI89379.1, AGI91055.1, AGI91158.1